One subsystem of iFap484 (SophiaSantos/DesignOptimizationMicrobialCommunities), a genome-scale metabolic model of an organism or community that the file does not name: 52 reactions.
The model file names no subsystems; reactions are grouped by the subsystem or pathway that their identifiers have in BiGG, VMH, KEGG or MetaCyc, so a group may be only a fragment of its pathway.

1. Phosphopentomutase, EC 5.4.2, 5.4.2.2, 5.4.2.7
   alpha-D-Ribose 1-phosphate_C5H11O8P ⇌ alpha-D-Ribose 5-phosphate_C5H11O8P  (cytosol)

2. Altronate hydrolase, EC 4.2.1.7
   D-Altronate → H2O_H2O + 2-Dehydro-3-deoxy-D-gluconate  (cytosol)

3. 2-dehydro-3-deoxygluconokinase, EC 2.7.1.178, 2.7.1.45
   2-Dehydro-3-deoxy-D-gluconate + ATP → H+ + 2-Dehydro-3-deoxy-D-gluconate 6-phosphate + ADP_C10H15N5O10P2  (cytosol)

4. Propionate kinase, EC 2.7.2.15
   Propanoyl phosphate + ADP_C10H15N5O10P2 ⇌ Propionate (n-C3:0)_C3H5O2 + ATP  (cytosol)

5. Galactokinase, EC 2.7.1.6
   D-Galactose_C6H12O6 + ATP ⇌ H+ + alpha-D-Galactose 1-phosphate_C6H13O9P + ADP_C10H15N5O10P2  (cytosol)

6. UDPglucose--hexose-1-phosphate uridylyltransferase, EC 2.7.7.12
   alpha-D-Galactose 1-phosphate_C6H13O9P + UDPglucose_C15H24N2O17P2 ⇌ D-Glucose 1-phosphate + UDPgalactose  (cytosol)

7. Phosphoglucomutase, EC 5.4.2.2, 5.4.2.5, 5.4.2.8
   D-Glucose 1-phosphate ⇌ D-Glucose 6-phosphate  (cytosol)

8. Maltodextrin phosphorylase (maltopentaose), EC 2.4.1.1
   Maltopentaose_C30H52O26 + Phosphate_H3O4P ⇌ Maltotetraose + D-Glucose 1-phosphate  (cytosol)

9. Maltodextrin phosphorylase (maltohexaose), EC 2.4.1.1
   Maltohexaose + Phosphate_H3O4P ⇌ Maltopentaose_C30H52O26 + D-Glucose 1-phosphate  (cytosol)

10. Maltodextrin phosphorylase (maltoheptaose), EC 2.4.1.1
   Maltoheptaose_C42H72O36 + Phosphate_H3O4P ⇌ Maltohexaose + D-Glucose 1-phosphate  (cytosol)

11. Amylomaltase (maltohexaose), EC 2.4.1.25
   Maltohexaose + Maltose → D-Glucose + Maltoheptaose_C42H72O36  (cytosol)

12. D-glucose O-acetyltransferase, EC 2.3.1.79
   D-Glucose + Acetyl-CoA_C23H38N7O17P3S ⇌ Coenzyme A_C21H36N7O16P3S + 6-Acetyl-D-glucose_C8H14O7  (cytosol)

13. Phosphate acetyltransferase, EC 2.3.1.222, 2.3.1.8
   Propanoyl-CoA_C24H36N7O17P3S + Phosphate_H3O4P ⇌ Coenzyme A_C21H36N7O16P3S + Propanoyl phosphate  (cytosol)

14. Maltose O-acetyltransferase, EC 2.3.1.79
   Maltose + Acetyl-CoA_C23H38N7O17P3S ⇌ Coenzyme A_C21H36N7O16P3S + Acetyl-maltose_C14H24O12  (cytosol)

15. 2-Oxobutanoate formate lyase, EC 2.3.1, 2.3.1.54
   Coenzyme A_C21H36N7O16P3S + 2-Oxobutanoate ⇌ Propanoyl-CoA_C24H36N7O17P3S + Formate  (cytosol)

16. Maltodextrin glucosidase (maltoheptaose), EC 3.2.1.20
   H2O_H2O + Maltoheptaose_C42H72O36 → D-Glucose + Maltohexaose  (cytosol)

17. Maltodextrin glucosidase (maltohexaose), EC 3.2.1.20
   H2O_H2O + Maltohexaose → D-Glucose + Maltopentaose_C30H52O26  (cytosol)

18. Amylomaltase (maltopentaose), EC 2.4.1.25
   Maltopentaose_C30H52O26 + Maltose → D-Glucose + Maltohexaose  (cytosol)

19. Maltodextrin glucosidase (maltopentaose), EC 3.2.1.20, 3.2.1.74
   H2O_H2O + Maltopentaose_C30H52O26 → D-Glucose + Maltotetraose  (cytosol)

20. Amylomaltase (maltotetraose), EC 2.4.1.25
   Maltotetraose + Maltose → D-Glucose + Maltopentaose_C30H52O26  (cytosol)

21. Maltodextrin glucosidase (maltotetraose)
   H2O_H2O + Maltotetraose → D-Glucose + Maltotriose_C18H32O16  (cytosol)

22. Amylomaltase (maltotriose), EC 2.4.1.25
   Maltose + Maltotriose_C18H32O16 → D-Glucose + Maltotetraose  (cytosol)

23. Maltodextrin glucosidase (maltotriose), EC 3.2.1.20
   H2O_H2O + Maltotriose_C18H32O16 → D-Glucose + Maltose  (cytosol)

24. UDPglucose 4-epimerase, EC 5.1.3.2
   UDPglucose_C15H24N2O17P2 ⇌ UDPgalactose  (cytosol)

25. Glucosamine-6-phosphate deaminase, EC 3.5.99.6
   H2O_H2O + D-Glucosamine 6-phosphate_C6H14NO8P → D-Fructose 6-phosphate_C6H13O9P + Ammonium_H3N  (cytosol)

26. B-galactosidase, EC 3.2.1.108, 3.2.1.23
   H2O_H2O + Lactose → D-Glucose + D-Galactose_C6H12O6  (cytosol)

27. Phosphoglycolate phosphatase, EC 3.1.3.18
   H2O_H2O + 2-Phosphoglycolate → Glycolate + Phosphate_H3O4P  (cytosol)

28. A-galactosidase (melibiose), EC 3.2.1.22
   H2O_H2O + Melibiose_C12H22O11 → D-Glucose + D-Galactose_C6H12O6  (cytosol)

29. Arbutin 6-phosphate glucohydrolase, EC 3.2.1.86
   H2O_H2O + Arbutin 6-phosphate → D-Glucose 6-phosphate + Hydroquinone  (cytosol)

30. Beta-fructofuranosidase, EC 3.2.1.26
   H2O_H2O + Sucrose 6-phosphate_C12H21O14P → D-Glucose 6-phosphate + D-Fructose  (cytosol)

31. Hexokinase (D-fructose:ATP), EC 2.7.1.1, 2.7.1.4
   D-Fructose + ATP → H+ + D-Fructose 6-phosphate_C6H13O9P + ADP_C10H15N5O10P2  (cytosol)

32. N-acetylglucosamine-6-phosphate deacetylase, EC 3.5.1.25
   H2O_H2O + N-Acetyl-D-glucosamine 6-phosphate → Acetate + D-Glucosamine 6-phosphate_C6H14NO8P  (cytosol)

33. Acetyl-CoA:butyrate-CoA transferase, EC 2.8.3.8
   Acetate + Butanoyl-CoA → Butyrate_C4H8O2 + Acetyl-CoA_C23H38N7O17P3S  (cytosol)

34. Galactonate dehydratase, EC 4.2.1.140, 4.2.1.6
   D-Galactonate_C6H12O7 → H2O_H2O + 2-Dehydro-3-deoxy-D-galactonate  (cytosol)

35. Phosphofructokinase, EC 2.7.1.11, 2.7.1.144, 2.7.1.56
   ATP + D-Tagatose 6-phosphate → H+ + D-Tagatose 1,6-biphosphate + ADP_C10H15N5O10P2  (cytosol)

36. Fructose-1-phosphate kinase, EC 2.7.1.56
   D-Fructose 1-phosphate + ATP → H+ + D-Fructose 1,6-bisphosphate + ADP_C10H15N5O10P2  (cytosol)

37. Ribose 1-phosphokinase
   ATP + alpha-D-Ribose 1-phosphate_C5H11O8P → H+ + D-Ribose 1,5-bisphosphate_C5H8O11P2 + ADP_C10H15N5O10P2  (cytosol)

38. Phosphopentomutase 2 (deoxyribose), EC 5.4.2.7
   2-Deoxy-D-ribose 1-phosphate ⇌ 2-Deoxy-D-ribose 5-phosphate  (cytosol)

39. Deoxyribose-phosphate aldolase, EC 4.1.2.4
   2-Deoxy-D-ribose 5-phosphate → Acetaldehyde + Glyceraldehyde 3-phosphate  (cytosol)

40. Hydroxypyruvate reductase (NADH), EC 1.1.1.26, 1.1.1.29, 1.1.1.81
   Hydroxypyruvate + H+ + NADH → NAD+_C21H27N7O14P2 + (R)-Glycerate  (cytosol)

41. Mannonate oxidoreductase, EC 1.1.1.57
   NAD+_C21H27N7O14P2 + D-Mannonate_C6H12O7 ⇌ H+ + D-Fructuronate + NADH  (cytosol)

42. Glucuronate isomerase (D-glucuronate), EC 5.3.1.12
   D-Glucuronate_C6H10O7 ⇌ D-Fructuronate  (cytosol)

43. Tagaturonate reductase, EC 1.1.1.58
   D-Altronate + NAD+_C21H27N7O14P2 ⇌ H+ + NADH + D-Tagaturonate  (cytosol)

44. Glucuronate isomerase (D-galacturonate), EC 5.3.1.12
   D-Galacturonate_C6H10O7 ⇌ D-Tagaturonate  (cytosol)

45. Lacaldehyde reductase (S-propane-1,2-diol forming), EC 1.1.1.77
   H+ + NADH + L-Lactaldehyde ⇌ (S)-Propane-1,2-diol + NAD+_C21H27N7O14P2  (cytosol)

46. Allose 6-phosphate isomerase, EC 5.3.1.6
   D-Allose 6-phosphate ⇌ Allulose 6-phosphate_C6H11O9P  (cytosol)

47. N-acetylmannosamine 6-phosphate epimerase, EC 5.1.3.9
   N-Acetyl-D-mannosamine 6-phosphate ⇌ N-Acetyl-D-glucosamine 6-phosphate  (cytosol)

48. N-Acetylneuraminate lyase, EC 4.1.3.3
   N-Acetylneuraminate → Pyruvate + N-Acetyl-D-mannosamine  (cytosol)

49. D-mannonate hydrolyase, EC 4.2.1.8
   D-Mannonate_C6H12O7 → H2O_H2O + 2-Dehydro-3-deoxy-D-gluconate  (cytosol)

50. 5-dehydro-D-gluconate reductase, EC 1.1.1, 1.1.1.69
   H+ + NADPH_C21H30N7O17P3 + 5-Dehydro-D-gluconate ⇌ NADP+_C21H28N7O17P3 + D-Gluconate  (cytosol)

51. Glycerol-3-phosphate dehydrogenase (NADP), EC 1.1.1.94
   NADP+_C21H28N7O17P3 + Glycerol 3-phosphate ⇌ H+ + NADPH_C21H30N7O17P3 + Dihydroxyacetone phosphate_C3H7O6P  (cytosol)

52. Hydroxypyruvate reductase (NADPH), EC 1.1.1, 1.1.1.79, 1.1.1.81
   Hydroxypyruvate + H+ + NADPH_C21H30N7O17P3 → NADP+_C21H28N7O17P3 + (R)-Glycerate  (cytosol)

Subsystem: Alternate Carbon Metabolism